# Toluene degradation - Burkholderia cenocepacia DDS 22E-1
KEGG pathway bcen00623
Organism: Burkholderia cenocepacia DDS 22E-1 (Prokaryotes > Bacteria > Betaproteobacteria > Burkholderia)
Derived from the reference map by orthology, which does not show that the pathway is active here.
Class: Metabolism > Xenobiotics biodegradation and metabolism

Toluene degradation, toluene => benzoate (module M00538, partly present)
1. Toluene => Benzyl alcohol. Reaction R02550. No gene is listed for this step.
2. Benzyl alcohol => Benzaldehyde. Benzyl alcohol + NAD+ <=> Benzaldehyde + NADH + H+ (R01763, EC 1.1.1.90). Catalysed by aryl-alcohol dehydrogenase: xylB (DM39_5086).
3. Benzaldehyde => Benzoate. Benzaldehyde + NAD+ + H2O <=> Benzoate + NADH + H+ (R01419, EC 1.2.1.28). Catalysed by benzaldehyde dehydrogenase (NAD): xylC (DM39_5087), DM39_2666.

Further reactions
- Toluene => o-Cresol. Toluene + Oxygen + NADH + H+ <=> o-Cresol + NAD+ + H2O (R03560, EC 1.14.13.243). Catalysed by phenol/toluene 2-monooxygenase (NADH) P3/A3: phN (DM39_4841); phenol/toluene 2-monooxygenase (NADH) P1/A1: mphL (DM39_4843); phenol/toluene 2-monooxygenase (NADH) P2/A2: dmpM (DM39_4842); phenol/toluene 2-monooxygenase (NADH) P4/A4: phO (DM39_4840); phenol/toluene 2-monooxygenase (NADH) P5/A5: dmpP (DM39_4839); phenol/toluene 2-monooxygenase (NADH) P0/A0: DM39_4844.
- o-Cresol => 2,3-Dihydroxytoluene. o-Cresol + Oxygen + NADH + H+ <=> 2,3-Dihydroxytoluene + NAD+ + H2O (R03608, EC 1.14.13.243). Catalysed by phenol/toluene 2-monooxygenase (NADH) P3/A3: phN; phenol/toluene 2-monooxygenase (NADH) P1/A1: mphL; phenol/toluene 2-monooxygenase (NADH) P2/A2: dmpM; phenol/toluene 2-monooxygenase (NADH) P4/A4: phO; phenol/toluene 2-monooxygenase (NADH) P5/A5: dmpP; phenol/toluene 2-monooxygenase (NADH) P0/A0: DM39_4844.
- 3-Hydroxybenzaldehyde => 3-Hydroxybenzoate. 3-Hydroxybenzaldehyde + NAD+ + H2O <=> 3-Hydroxybenzoate + NADH + H+ (R07667, EC 1.2.1.28). Catalysed by benzaldehyde dehydrogenase (NAD): xylC, DM39_2666.
- 4-Hydroxybenzaldehyde => 4-Hydroxybenzoate. 4-Hydroxybenzaldehyde + NAD+ + H2O <=> 4-Hydroxybenzoate + NADH + H+ (R01293, EC 1.2.1.28). Catalysed by benzaldehyde dehydrogenase (NAD): xylC, DM39_2666.
- 4-Methylcatechol => 3-Methyl-cis,cis-hexadienedioate. 4-Methylcatechol + Oxygen <=> 3-Methyl-cis,cis-hexadienedioate (R05299, EC 1.13.11.1). Catalysed by catechol 1,2-dioxygenase: catA (DM39_5090), catA (DM39_4375).
- 3-Methyl-cis,cis-hexadienedioate => 4-Methylmuconolactone. 4-Methylmuconolactone <=> 3-Methyl-cis,cis-hexadienedioate (R05300, EC 5.5.1.1). Catalysed by muconate cycloisomerase: catB (DM39_5088), DM39_4374.
- 3-Methyl-cis,cis-hexadienedioate <=> 3-Methylmuconolactone (R09229, EC 5.5.1.1). Catalysed by muconate cycloisomerase: catB, DM39_4374.
- 3-Chloro-2-methyldienelactone => 3-Chloro-2-methylmaleylacetate. 3-Chloro-2-methyldienelactone + H2O <=> 3-Chloro-2-methylmaleylacetate (R09220, EC 3.1.1.45). Catalysed by carboxymethylenebutenolidase: DM39_82, DM39_4274, DM39_6701, DM39_6278.
- 2-Chloro-5-methyl-cis-dienelactone => 2-Chloro-5-methylmaleylacetate. 2-Chloro-5-methyl-cis-dienelactone + H2O <=> 2-Chloro-5-methylmaleylacetate (R09222, EC 3.1.1.45). Catalysed by carboxymethylenebutenolidase: DM39_82, DM39_4274, DM39_6701, DM39_6278.
- 2-Chloro-5-methylmaleylacetate => 5-Methylmaleylacetate. 2-Chloro-5-methylmaleylacetate + NADH + H+ <=> 5-Methylmaleylacetate + NAD+ + Hydrochloric acid (R09223, EC 1.3.1.32). Catalysed by maleylacetate reductase: DM39_6780, tfdF (DM39_4128), tfdF (DM39_4111), DM39_2006.
- 5-Methylmaleylacetate => 2-Methyl-3-oxoadipate. 5-Methylmaleylacetate + NADH + H+ <=> 2-Methyl-3-oxoadipate + NAD+ (R09224, EC 1.3.1.32). Catalysed by maleylacetate reductase: DM39_6780, tfdF, DM39_2006.
